GCF_964251295.1 (pascalaldo/bigg_models_data): Exchange and demand reactions
Organism: an organism or community that the file does not name
4 reactions.

Boundary reactions, extracellular space, both ways: 5-Dehydro-D-gluconate; Myo-Inositol; Propanoyl phosphate.

Boundary reactions, cytosol, leaves the system: Siroheme.